AGORA 1.03 Bacillus flexus 27Col1.1E: Pyrimidine synthesis
Organism: Bacillus flexus 27Col1.1E
23 reactions and 18 genes.

1. Carbamoyl-Phosphate Synthase (Glutamine-Hydrolysing), EC 6.3.5.5
   2 ATP + L-glutamine + H2O + Bicarbonate → 2 ADP + Carbamoyl phosphate + L-glutamate(1-) + 2 H+ + phosphate  (cytosol)
   Genes: g.209156.CDS.4456

2. aspartate carbamoyltransferase, EC 2.1.3.2
   L-aspartate(1-) + Carbamoyl phosphate → N-Carbamoyl-L-aspartate + H+ + phosphate  (cytosol)
   Genes: g.209156.CDS.1103

3. Dihydroorotase, EC 3.5.2.3
   (S)-dihydroorotate + H2O ⇌ N-Carbamoyl-L-aspartate + H+  (cytosol)
   Genes: g.209156.CDS.1431 or (g.209156.CDS.291 or g.209156.CDS.2428 or g.209156.CDS.5331)

4. CTP Synthase (Glutamine), EC 6.3.4.2
   ATP + L-glutamine + H2O + UTP → ADP + CTP + L-glutamate(1-) + 2 H+ + phosphate  (cytosol)
   Genes: g.209156.CDS.4456 or g.209156.CDS.2811

5. dihydoorotic acid dehydrogenase (quinone8)
   (S)-dihydroorotate + Ubiquinone-8 → Orotate + Ubiquinol-8  (cytosol)
   Genes: g.209156.CDS.1355 and g.209156.CDS.1737

6. Orotidine-5-phosphate pyrophosphate phosphoribosyltransferase
   Orotate + 5-Phospho-alpha-D-ribose 1-diphosphate → Orotidine 5-phosphate + Diphosphate  (cytosol)
   Genes: g.209156.CDS.1972 or g.209156.CDS.5442

7. Orotidine-5-Phosphate Decarboxylase, EC 4.1.1.23
   H+ + Orotidine 5-phosphate → CO2 + UMP  (cytosol)
   Genes: g.209156.CDS.1628

8. dihydroorotic acid (menaquinone-8)
   (S)-dihydroorotate + Menaquinone 8 → Menaquinol 8 + Orotate  (cytosol)
   Genes: g.209156.CDS.1737 and g.209156.CDS.1355

9. Uridine Kinase (ATP:Uridine), EC 2.7.1.213, 2.7.1.48
   ATP + Uridine → ADP + H+ + UMP  (cytosol)
   Genes: g.209156.CDS.2957

10. cytidine kinase (dCTP:Cytidine)
   Cytidine + dCTP → CMP + dCDP + H+  (cytosol)
   Genes: g.209156.CDS.2957

11. cytidine kinase (dUTP:Cytidine)
   Cytidine + dUTP → CMP + dUDP + H+  (cytosol)
   Genes: g.209156.CDS.2957

12. cytidine kinase (dATP:Cytidine)
   Cytidine + dATP → CMP + dADP + H+  (cytosol)
   Genes: g.209156.CDS.2957

13. cytidine kinase (dGTP:Cytidine)
   Cytidine + dGTP → CMP + dGDP + H+  (cytosol)
   Genes: g.209156.CDS.2957

14. cytidine kinase (dTTP:Cytidine)
   Cytidine + dTTP → CMP + dTDP + H+  (cytosol)
   Genes: g.209156.CDS.2957

15. uridine kinase (GTP:Uridine), EC 2.7.1.48
   GTP + Uridine → GDP + H+ + UMP  (cytosol)
   Genes: g.209156.CDS.2957

16. Urik3, EC 2.7.1.48
   ITP(3-) + Uridine → H+ + IDP(3-) + UMP  (cytosol)
   Genes: g.209156.CDS.2957

17. uridine kinase (UTP:Uridine)
   Uridine + UTP → H+ + UDP + UMP  (cytosol)
   Genes: g.209156.CDS.2957

18. uridine kinase (dCTP:Uridine)
   dCTP + Uridine → dCDP + H+ + UMP  (cytosol)
   Genes: g.209156.CDS.2957

19. uridine kinase (dUTP:Uridine)
   dUTP + Uridine → dUDP + H+ + UMP  (cytosol)
   Genes: g.209156.CDS.2957

20. uridine kinase (dATP:Uridine)
   dATP + Uridine → dADP + H+ + UMP  (cytosol)
   Genes: g.209156.CDS.2957

21. uridine kinase (dGTP:Uridine)
   dGTP + Uridine → dGDP + H+ + UMP  (cytosol)
   Genes: g.209156.CDS.2957

22. uridine kinase (dTTP:Uridine)
   dTTP + Uridine → dTDP + H+ + UMP  (cytosol)
   Genes: g.209156.CDS.2957

23. yUMP synthetase
   alpha-D-Ribose 5-phosphate + uracil ⇌ H2O + Pseudouridine 5-phosphate  (cytosol)
   Genes: (g.209156.CDS.1298 and g.209156.CDS.5453) or unknown genes and g.209156.CDS.2304 and g.209156.CDS.1659 and g.209156.CDS.1275 and unknown gene)

Genes: g.209156.CDS.1103, g.209156.CDS.4456, g.209156.CDS.2811, g.209156.CDS.1355, g.209156.CDS.1737, g.209156.CDS.1431, g.209156.CDS.291, g.209156.CDS.2428, g.209156.CDS.5331, g.209156.CDS.1628, g.209156.CDS.1972, g.209156.CDS.5442, g.209156.CDS.2957, g.209156.CDS.1298, g.209156.CDS.5453, g.209156.CDS.2304, g.209156.CDS.1659, g.209156.CDS.1275